One subsystem of kegg_model (ArnaudBelcour/kegg2bipartitegraph), a genome-scale metabolic model of an organism or community that the file does not name: 4 reactions and 14 genes.

- L-Arogenate + 2-Oxoglutarate => Prephenate + L-Glutamate in the cytosol. L-arogenate:2-oxoglutarate aminotransferase, encoded by K15849.
- Oxaloacetate + L-Arogenate => L-Aspartate + Prephenate in the cytosol. L-arogenate:2-oxoglutarate aminotransferase, encoded by K00832 or K15849.
- Chorismate => Prephenate in the cytosol. chorismate pyruvatemutase, encoded by K01850 or K04092 or K04093 or K04516 or K06208 or K06209 or K13853 or K14170 or K14187.
- L-Arogenate => L-Phenylalanine + H2O + CO2 in the cytosol. L-arogenate hydro-lyase (decarboxylating; L-phenylalanine-forming), encoded by K01713 or K04518 or K05359 or K14170.

Subsystem: Phenylalanine biosynthesis, chorismate => arogenate => phenylalanine